# Cardiolipin Biosynthesis CL(i-16:0/a-17:0/i-19:0/i-20:0) (PW578793)

Organism: Bos taurus
Category: Metabolic
Propagated by homology from PW375122

## Reactions among these elements
1. Dihydroxyacetone phosphate + NADH => Glycerol 3-phosphate + NAD; catalyst: Glycerol-3-phosphate dehydrogenase [NAD(+)], cytoplasmic (GPD1)

## Proteins
Glycerol-3-phosphate dehydrogenase [NAD(+)], cytoplasmic (GPD1, Q5EA88); Glycerol-3-phosphate dehydrogenase [NAD(+)], cytoplasmic (GPD1, Q2HJE6); Phosphatidate cytidylyltransferase 2 (CDS2, A0JNC1); CDP-diacylglycerol--glycerol-3-phosphate 3-phosphatidyltransferase, mitochondrial (PGS1, Q2KJ28); Glycerol-3-phosphate acyltransferase; 1-Acyl-sn-glycerol-3-phosphate acyltransferase epsilon; Phosphatidylglycerophosphatase and protein-tyrosine phosphatase 1; Cardiolipin synthase

## Genes in the diagram
GPAM, AGPAT4, PTPMT1, CRLS1

## Metabolites
Anteisoheptadecanoyl-CoA; CDP-DG(i-16:0/a-17:0); CDP-DG(i-19:0/i-20:0); Coenzyme A; Cytidine monophosphate; Cytidine triphosphate; Dihydroxyacetone phosphate; Glycerol 3-phosphate; Hydrogen Ion; Isohexadecanoyl-CoA; NAD; NADH; PG(16:0/16:0); Phosphate; Pyrophosphate; Water

## Summary
Cardiolipin (CL) is an important component of the inner mitochondrial membrane where it constitutes about 20% of the total lipid composition. It is essential for the optimal function of numerous enzymes that are involved in mitochondrial energy metabolism (Wikipedia). Cardiolipin biosynthesis occurs mainly in the mitochondria, but there also exists an alternative synthesis route for CDP-diacylglycerol that takes place in the endoplasmic reticulum. This second route may supplement this pathway. All membrane-localized enzymes are coloured dark green in the image. First, dihydroxyacetone phosphate (or glycerone phosphate) from glycolysis is used by the cytosolic enzyme glycerol-3-phosphate dehydrogenase [NAD(+)] to synthesize sn-glycerol 3-phosphate. Second, the mitochondrial outer membrane enzyme glycerol-3-phosphate acyltransferase esterifies an acyl-group to the sn-1 position of sn-glycerol 3-phosphate to form 1-acyl-sn-glycerol 3-phosphate (lysophosphatidic acid or LPA). Third, the enzyme 1-acyl-sn-glycerol-3-phosphate acyltransferase converts LPA into phosphatidic acid (PA or 1,2-diacyl-sn-glycerol 3-phosphate) by esterifying an acyl-group to the sn-2 position of the glycerol backbone. PA is then transferred to the inner mitochondrial membrane to continue cardiolipin synthesis. Fourth, magnesium-dependent phosphatidate cytidylyltransferase catalyzes the conversion of PA into CDP-diacylglycerol. Fifth, CDP-diacylglycerol--glycerol-3-phosphate 3-phosphatidyltransferase synthesizes phosphatidylglycerophosphate (PGP). Sixth, phosphatidylglycerophosphatase and protein-tyrosine phosphatase dephosphorylates PGP to form phosphatidylglycerol (PG). Last, cardiolipin synthase catalyzes the synthesis of cardiolipin by transferring a phosphatidyl group from a second CDP-diacylglycerol to PG. It requires a divalent metal cation cofactor.